iCre1355_auto (FarukEfe/McMasterU-iGEM-2025-Modelling): Glycolysis / Gluconeogenesis;Carbon fixation
Organism: Chlamydomonas reinhardtii
8 reactions and 12 genes.

- 3-Phospho-D-glyceroyl phosphate + ADP ⇌ 3-Phospho-D-glycerate + ATP in the flagellum. phosphoglycerate kinase, flagellar (EC 2.7.2.3), no gene assigned.
- 3-Phospho-D-glyceroyl phosphate + ADP ⇌ 3-Phospho-D-glycerate + ATP in the chloroplast. phosphoglycerate kinase, chloroplast (EC 2.7.2.3), encoded by Cre11.g467770.t1.1.
- 3-Phospho-D-glycerate + ATP ⇌ 3-Phospho-D-glyceroyl phosphate + ADP in the cytosol. phosphoglycerate kinase (EC 2.7.2.3), encoded by Cre07.g354250.t1.2.
- 3-Phospho-D-glyceroyl phosphate + ADP ⇌ 3-Phospho-D-glycerate + ATP in the mitochondria. phosphoglycerate kinase, mitochondrial (EC 2.7.2.3), no gene assigned.
- Dihydroxyacetone phosphate ⇌ D-glyceraldehyde 3-phosphate in the chloroplast. triosephosphate isomerase (EC 5.3.1.1), encoded by Cre01.g029300.t1.2.
- ADP + H+ + Phosphoenolpyruvate → ATP + Pyruvate in the cytosol. pyruvate kinase (EC 2.7.1.40), encoded by Cre12.g533550.t1.1 or Cre06.g280950.t1.2 or Cre10.g426292.t1.1 or Cre05.g234700.t1.1 or Cre03.g144847.t1.1 or Cre02.g147900.t1.1 or Cre02.g147900.t2.1 or Cre02.g147900.t3.1 or Cre02.g147900.t4.1.
- ADP + H+ + Phosphoenolpyruvate → ATP + Pyruvate in the flagellum. pyruvate kinase, flagellar (EC 2.7.1.40), encoded by Cre12.g533550.t1.1 or Cre10.g426292.t1.1 or Cre05.g234700.t1.1 or Cre03.g144847.t1.1 or Cre02.g147900.t1.1 or Cre02.g147900.t2.1 or Cre02.g147900.t3.1 or Cre02.g147900.t4.1.
- ADP + H+ + Phosphoenolpyruvate → ATP + Pyruvate in the mitochondria. pyruvate kinase, mitochondrial (EC 2.7.1.40), encoded by Cre12.g533550.t1.1 or Cre10.g426292.t1.1 or Cre05.g234700.t1.1 or Cre03.g144847.t1.1 or Cre02.g147900.t1.1 or Cre02.g147900.t2.1 or Cre02.g147900.t3.1 or Cre02.g147900.t4.1.

Genes: Cre11.g467770.t1.1, Cre07.g354250.t1.2, Cre01.g029300.t1.2, Cre12.g533550.t1.1, Cre06.g280950.t1.2, Cre10.g426292.t1.1, Cre05.g234700.t1.1, Cre03.g144847.t1.1, Cre02.g147900.t1.1, Cre02.g147900.t2.1, Cre02.g147900.t3.1, Cre02.g147900.t4.1